One subsystem of KBase model GCF_000024265.1, a genome-scale metabolic model of Eggerthella lenta DSM 2243: 5 reactions and 4 genes.
The model file names no subsystems; reactions are grouped by the subsystem or pathway that their identifiers have in BiGG, VMH, KEGG or MetaCyc, so a group may be only a fragment of its pathway.

1. ATP:propanoate adenylyltransferase, EC 6.2.1.1, 6.2.1.17
   PPi + Propionyladenylate → ATP + Propionate  (cytosol)
   Genes: ELEN_RS03540 and ELEN_RS08545

2. Propanoate:CoA ligase (ADP-forming), EC 6.2.1.13
   ATP + CoA + Propionate ⇌ ADP + Phosphate + Propionyl-CoA  (cytosol)
   Genes: ELEN_RS08545 and ELEN_RS03540

3. propanoyl-CoA:phosphate propanoyltransferase, EC 2.3.1.-, 2.3.1.222, 2.3.1.8
   Phosphate + Propionyl-CoA ⇌ CoA + Propionyl phosphate  (cytosol)
   Genes: ELEN_RS08640

4. ATP:propanoate phosphotransferase, EC 2.7.2.1, 2.7.2.15
   ATP + Propionate ⇌ ADP + Propionyl phosphate  (cytosol)
   Genes: ELEN_RS08645

5. Propionyladenylate:CoA propionyltransferase, EC 6.2.1.1, 6.2.1.17
   CoA + Propionyladenylate → AMP + H+ + Propionyl-CoA  (cytosol)
   Genes: ELEN_RS03540 and ELEN_RS08545

Genes: ELEN_RS08640, ELEN_RS03540, ELEN_RS08545, ELEN_RS08645

Subsystem: Propanoate metabolism